One subsystem of SRR9205718.asm1 (Gibbons-Lab/2021_microbiome_course_data), a genome-scale metabolic model of an organism or community that the file does not name: 5 reactions and 5 genes.
The model file names no subsystems; reactions are grouped by the subsystem or pathway that their identifiers have in BiGG, VMH, KEGG or MetaCyc, so a group may be only a fragment of its pathway.

- 2,3-Dihydrodipicolinate + H+ + Nicotinamide adenine dinucleotide - reduced => Nicotinamide adenine dinucleotide + 2,3,4,5-Tetrahydrodipicolinate in the cytosol. Dihydrodipicolinate reductase (NADH) reversible (EC 1.3.1.26), encoded by k141_152_53. MetaNetX MNXR134417.
- Acetyl-CoA + H2O + 2,3,4,5-Tetrahydrodipicolinate <=> Coenzyme A + N-Acetyl-L-2-amino-6-oxopimelate in the cytosol. L-2,3,4,5-tetrahydrodipicolinate N2-acetyltransferase (EC 2.3.1.-, 2.3.1.89), encoded by k141_122_75 or k141_23_59. Rhea 13085, 13086; KEGG R04364; MetaNetX MNXR95864.
- L-Glutamate + N-Acetyl-L-2-amino-6-oxopimelate <=> 2-Oxoglutarate + N6-Acetyl-LL-2,6-diaminoheptanedioate in the cytosol. E N-acetyl-L,L-diaminopimelate aminotransferase (EC 2.6.1.-), encoded by k141_67_272. Rhea 25315, 25316; KEGG R04467; MetaNetX MNXR95434.
- Acetyl-CoA + 2-Oxoglutarate + H2O + 2 H+ <=> Coenzyme A + 2 Hydroxybutane 1 2 4 tricarboxylate C7H7O7 in the cytosol. AACT, encoded by k141_77_2.
- Homoisocitrate C7H7O7 + Nicotinamide adenine dinucleotide <=> 2 Oxoadipate + CO2 + 3 H+ + Nicotinamide adenine dinucleotide - reduced in the cytosol. HICITD, encoded by k141_77_2.

Genes: k141_77_2, k141_67_272, k141_152_53, k141_122_75, k141_23_59

Subsystem: Lysine biosynthesis